One subsystem of iEco1301_UTI89 (laurashub/BMI206IndividualProject), a genome-scale metabolic model of an organism or community that the file does not name: 46 reactions and 20 genes.

- FAD + Stearoyl-CoA (n-C18:0CoA) ⇌ FADH2 + trans-Octadec-2-enoyl-CoA in the cytosol. acyl-CoA dehydrogenase (octadecanoyl-CoA) (EC 1.3.99.3), encoded by (UTI89_C0261) or (UTI89_C4826) or (UTI89_C1904).
- (S)-3-Hydroxyoctadecanoyl-CoA ⇌ H2O + trans-Octadec-2-enoyl-CoA in the cytosol. 3-hydroxyacyl-CoA dehydratase (3-hydroxyoctadecanoyl-CoA) (EC 4.2.1.17), encoded by (UTI89_C4478) or (UTI89_C2656).
- CoA + cis-dihydrodiol derivative of phenylacetyl-CoA + 2 H2O → Acetyl-CoA + 3 H+ + 3-hydroxyadipyl-CoA in the cytosol. acyl-CoA hydratase, encoded by NONE.
- 2 Acetyl-CoA ⇌ Acetoacetyl-CoA + CoA in the cytosol. acetyl-CoA C-acetyltransferase (EC 2.3.1.9), encoded by UTI89_C2536.
- Acetoacetyl-CoA + CoA → 2 Acetyl-CoA in the cytosol. 3-ketoacyl-CoA thiolase (EC 2.3.1.16), encoded by (UTI89_C4477) or (UTI89_C2657).
- Acetyl-CoA + ATP + Bicarbonate → ADP + H+ + Malonyl-CoA + Phosphate in the cytosol. acetyl-CoA carboxylase (EC 6.4.1.2), encoded by UTI89_C0200 and UTI89_C2630 and UTI89_C3730 and UTI89_C3731.
- acyl carrier protein + Malonyl-CoA ⇌ CoA + Malonyl-(acyl-carrier protein) in the cytosol. Malonyl-CoA-ACP transacylase (EC 2.3.1.39), encoded by UTI89_C1227 and UTI89_C1229.
- Acetyl-ACP + H+ + Malonyl-(acyl-carrier protein) → acyl carrier protein + Acetoacetyl-ACP + CO2 in the cytosol. beta-ketoacyl-ACP synthase (EC 2.3.1.41), encoded by (UTI89_C2639) or (UTI89_C1231).
- Acetyl-CoA + acyl carrier protein ⇌ Acetyl-ACP + CoA in the cytosol. Acetyl-CoA ACP transacylase (EC 2.3.1.38), encoded by UTI89_C1226 and UTI89_C1229.
- Acetyl-CoA + H+ + Malonyl-(acyl-carrier protein) → Acetoacetyl-ACP + CO2 + CoA in the cytosol. beta-ketoacyl-ACP synthase (2), encoded by UTI89_C1226.
- H+ + Malonyl-(acyl-carrier protein) → Acetyl-ACP + CO2 in the cytosol. Malonyl-ACP decarboxylase, encoded by UTI89_C2639.
- 3-hydroxyadipyl-CoA → 2 H+ + beta-ketoadipyl-CoA in the cytosol. 3-hydroxybutyryl-CoA dehydrogenase, encoded by NONE.
- (S)-3-Hydroxybutanoyl-CoA ⇌ Crotonoyl-CoA + H2O in the cytosol. 3-hydroxyacyl-CoA dehydratase (3-hydroxybutanoyl-CoA) (EC 4.2.1.17), encoded by (UTI89_C4478) or (UTI89_C2656).
- Butanoyl-CoA + FAD ⇌ Crotonoyl-CoA + FADH2 in the cytosol. acyl-CoA dehydrogenase (butanoyl-CoA) (EC 1.3.99.2), encoded by (UTI89_C0261) or (UTI89_C4826) or (UTI89_C1904).
- (S)-3-Hydroxyhexanoyl-CoA ⇌ H2O + trans-Hex-2-enoyl-CoA in the cytosol. 3-hydroxyacyl-CoA dehydratase (3-hydroxyhexanoyl-CoA) (EC 4.2.1.17), encoded by (UTI89_C4478) or (UTI89_C2656).
- FAD + Hexanoyl-CoA (n-C6:0CoA) ⇌ FADH2 + trans-Hex-2-enoyl-CoA in the cytosol. acyl-CoA dehydrogenase (hexanoyl-CoA) (EC 1.3.99.3), encoded by (UTI89_C0261) or (UTI89_C4826) or (UTI89_C1904).
- (S)-3-Hydroxyoctanoyl-CoA ⇌ H2O + trans-Oct-2-enoyl-CoA in the cytosol. 3-hydroxyacyl-CoA dehydratase (3-hydroxyoctanoyl-CoA) (EC 4.2.1.17), encoded by (UTI89_C4478) or (UTI89_C2656).
- FAD + Octanoyl-CoA (n-C8:0CoA) ⇌ FADH2 + trans-Oct-2-enoyl-CoA in the cytosol. acyl-CoA dehydrogenase (octanoyl-CoA) (EC 1.3.99.3), encoded by (UTI89_C0261) or (UTI89_C4826) or (UTI89_C1904).
- (S)-3-Hydroxydecanoyl-CoA ⇌ trans-Dec-2-enoyl-CoA + H2O in the cytosol. 3-hydroxyacyl-CoA dehydratase (3-hydroxydecanoyl-CoA) (EC 4.2.1.17), encoded by (UTI89_C4478) or (UTI89_C2656).
- trans-Dec-2-enoyl-CoA + H+ + NADPH ⇌ Decanoyl-CoA (n-C10:0CoA) + NADP+ in the cytosol. 2,4-dienoyl-CoA reductase, NADH and FMN-linked, encoded by UTI89_C3552.
- Decanoyl-CoA (n-C10:0CoA) + FAD ⇌ trans-Dec-2-enoyl-CoA + FADH2 in the cytosol. acyl-CoA dehydrogenase (decanoyl-CoA) (EC 1.3.99.3), encoded by (UTI89_C0261) or (UTI89_C4826) or (UTI89_C1904).
- (S)-3-Hydroxydodecanoyl-CoA ⇌ trans-Dodec-2-enoyl-CoA + H2O in the cytosol. 3-hydroxyacyl-CoA dehydratase (3-hydroxydodecanoyl-CoA) (EC 4.2.1.17), encoded by (UTI89_C4478) or (UTI89_C2656).
- Dodecanoyl-CoA (n-C12:0CoA) + FAD ⇌ trans-Dodec-2-enoyl-CoA + FADH2 in the cytosol. acyl-CoA dehydrogenase (dodecanoyl-CoA) (EC 1.3.99.3), encoded by (UTI89_C0261) or (UTI89_C4826) or (UTI89_C1904).
- (S)-3-Hydroxytetradecanoyl-CoA ⇌ H2O + trans-Tetradec-2-enoyl-CoA in the cytosol. 3-hydroxyacyl-CoA dehydratase (3-hydroxytetradecanoyl-CoA) (EC 4.2.1.17), encoded by (UTI89_C4478) or (UTI89_C2656).
- FAD + Tetradecanoyl-CoA (n-C14:0CoA) ⇌ FADH2 + trans-Tetradec-2-enoyl-CoA in the cytosol. acyl-CoA dehydrogenase (tetradecanoyl-CoA) (EC 1.3.99.3), encoded by (UTI89_C0261) or (UTI89_C4826) or (UTI89_C1904).
- (S)-3-Hydroxyhexadecanoyl-CoA ⇌ H2O + trans-Hexadec-2-enoyl-CoA in the cytosol. 3-hydroxyacyl-CoA dehydratase (3-hydroxyhexadecanoyl-CoA) (EC 4.2.1.17), encoded by (UTI89_C4478) or (UTI89_C2656).
- FAD + Palmitoyl-CoA (n-C16:0CoA) ⇌ FADH2 + trans-Hexadec-2-enoyl-CoA in the cytosol. acyl-CoA dehydrogenase (hexadecanoyl-CoA) (EC 1.3.99.3), encoded by (UTI89_C0261) or (UTI89_C4826) or (UTI89_C1904).
- Phosphate [cytosol] + Sucrose [periplasm] → D-Fructose [cytosol] + D-Glucose 1-phosphate [cytosol]. glucosyltransferase IV (LPS core synthesis), encoded by UTI89_C1592.
- (S)-3-Hydroxybutanoyl-CoA + NAD+ → Acetoacetyl-CoA + H+ + NADH in the cytosol. 3-hydroxyacyl-CoA dehydrogenase (acetoacetyl-CoA) (EC 1.1.1.35), encoded by (UTI89_C4478) or (UTI89_C2656).
- (S)-3-Hydroxyhexanoyl-CoA + NAD+ → 3-Oxohexanoyl-CoA + H+ + NADH in the cytosol. 3-hydroxyacyl-CoA dehydrogenase (3-oxohexanoyl-CoA) (EC 1.1.1.35), encoded by (UTI89_C4478) or (UTI89_C2656).
- 3-Oxohexanoyl-CoA + CoA → Acetyl-CoA + Butanoyl-CoA in the cytosol. 3-ketoacyl-CoA thiolase (EC 2.3.1.16), encoded by (UTI89_C4477) or (UTI89_C2657).
- (S)-3-Hydroxyoctanoyl-CoA + NAD+ → 3-Oxooctanoyl-CoA + H+ + NADH in the cytosol. 3-hydroxyacyl-CoA dehydrogenase (3-oxooctanoyl-CoA) (EC 1.1.1.35), encoded by (UTI89_C4478) or (UTI89_C2656).
- 3-Oxooctanoyl-CoA + CoA → Acetyl-CoA + Hexanoyl-CoA (n-C6:0CoA) in the cytosol. 3-ketoacyl-CoA thiolase (EC 2.3.1.16), encoded by (UTI89_C4477) or (UTI89_C2657).
- (S)-3-Hydroxydecanoyl-CoA + NAD+ → 3-Oxodecanoyl-CoA + H+ + NADH in the cytosol. 3-hydroxyacyl-CoA dehydrogenase (3-oxodecanoyl-CoA) (EC 1.1.1.35), encoded by (UTI89_C4478) or (UTI89_C2656).
- 3-Oxodecanoyl-CoA + CoA → Acetyl-CoA + Octanoyl-CoA (n-C8:0CoA) in the cytosol. 3-ketoacyl-CoA thiolase (EC 2.3.1.16), encoded by (UTI89_C4477) or (UTI89_C2657).
- (S)-3-Hydroxydodecanoyl-CoA + NAD+ → 3-Oxododecanoyl-CoA + H+ + NADH in the cytosol. 3-hydroxyacyl-CoA dehydrogenase (3-oxododecanoyl-CoA) (EC 1.1.1.35), encoded by (UTI89_C4478) or (UTI89_C2656).
- 3-Oxododecanoyl-CoA + CoA → Acetyl-CoA + Decanoyl-CoA (n-C10:0CoA) in the cytosol. 3-ketoacyl-CoA thiolase (EC 2.3.1.16), encoded by (UTI89_C4477) or (UTI89_C2657).
- (S)-3-Hydroxytetradecanoyl-CoA + NAD+ → 3-Oxotetradecanoyl-CoA + H+ + NADH in the cytosol. 3-hydroxyacyl-CoA dehydrogenase (3-oxotetradecanoyl-CoA) (EC 1.1.1.35), encoded by (UTI89_C4478) or (UTI89_C2656).
- 3-Oxotetradecanoyl-CoA + CoA → Acetyl-CoA + Dodecanoyl-CoA (n-C12:0CoA) in the cytosol. 3-ketoacyl-CoA thiolase (EC 2.3.1.16), encoded by (UTI89_C4477) or (UTI89_C2657).
- (S)-3-Hydroxyhexadecanoyl-CoA + NAD+ → 3-Oxohexadecanoyl-CoA + H+ + NADH in the cytosol. 3-hydroxyacyl-CoA dehydrogenase (3-oxohexadecanoyl-CoA) (EC 1.1.1.35), encoded by (UTI89_C4478) or (UTI89_C2656).
- 3-Oxohexadecanoyl-CoA + CoA → Acetyl-CoA + Tetradecanoyl-CoA (n-C14:0CoA) in the cytosol. 3-ketoacyl-CoA thiolase (EC 2.3.1.16), encoded by (UTI89_C4477) or (UTI89_C2657).
- (S)-3-Hydroxyoctadecanoyl-CoA + NAD+ → 3-Oxooctadecanoyl-CoA + H+ + NADH in the cytosol. 3-hydroxyacyl-CoA dehydrogenase (3-oxooctadecanoyl-CoA) (EC 1.1.1.35), encoded by (UTI89_C4478) or (UTI89_C2656).
- 3-Oxooctadecanoyl-CoA + CoA → Acetyl-CoA + Palmitoyl-CoA (n-C16:0CoA) in the cytosol. 3-ketoacyl-CoA thiolase (EC 2.3.1.16), encoded by (UTI89_C4477) or (UTI89_C2657).
- Hexadecenoyl-CoA (n-C16:1CoA) → trans-Hexadec-2-enoyl-CoA in the cytosol. hexadecenoyl-coa cis-trans isomerization (EC 5.3.3.8), encoded by UTI89_C4478.
- Octadecenoyl-CoA (n-C18:1CoA) → trans-Octadec-2-enoyl-CoA in the cytosol. Octadecenoyl-coa cis-trans isomerization (EC 5.3.3.8), encoded by UTI89_C4478.
- Tetradecenoyl-CoA (n-C14:1CoA) → trans-Tetradec-2-enoyl-CoA in the cytosol. tetradecenoyl-coa cis-trans isomerization (EC 5.3.3.8), encoded by UTI89_C4478.

Genes: UTI89_C3552, UTI89_C2536, UTI89_C0200, UTI89_C2630, UTI89_C3730, UTI89_C3731, UTI89_C0261, UTI89_C4826, UTI89_C1904, NONE, UTI89_C1226, UTI89_C1229, UTI89_C4478, UTI89_C2656, UTI89_C1592, UTI89_C2639, UTI89_C1231, UTI89_C4477, UTI89_C2657, UTI89_C1227

Subsystem: Membrane Lipid Metabolism